SRR9205783.asm1 (Gibbons-Lab/2021_microbiome_course_data): Pentose and glucuronate interconversions
Organism: an organism or community that the file does not name
3 reactions and 3 genes.
The model file names no subsystems; reactions are grouped by the subsystem or pathway that their identifiers have in BiGG, VMH, KEGG or MetaCyc, so a group may be only a fragment of its pathway.

1. Alpha-N-arabinofuranosidase
   Alpha-L-Arabinan (3 subunits) + 2 H2O → 3 L-Arabinose  (extracellular space)
   Genes: k141_35_65

2. Arabinose reductase, EC 1.1.1.2, 1.1.1.21
   L-Arabinose + H+ + NADPH → L Arabinitol + NADP+  (cytosol)
   Genes: k141_46_118

3. D-ribulokinase (D-ribulose), EC 2.7.1.16, 2.7.1.47
   ATP + D-Ribulose → ADP + H+ + D-Ribulose 5-phosphate  (cytosol)
   Genes: k141_16_32

Genes: k141_35_65, k141_46_118, k141_16_32